Generated by homology with MetaCyc database (JunGeng/Microbiota-D3): D-galacturonate degradation I
Organism: Collinsella aerofaciens ATCC 25986
5 reactions and 5 genes.

1. D-galacturonate isomerase (GALACTUROISOM-RXN), EC 5.3.1.12
   aldehydo-D-galacturonate <-> D-tagaturonate  (system)
   Genes: uxaC [WP_006234770.1]

2. tagaturonate reductase (ALTRO-OXIDOREDUCT-RXN), EC 1.1.1.58
   D-altronate + NAD+ <-> D-tagaturonate + NADH + H+  (system)
   Genes: GXM19_RS09500 [WP_006234769.1]

3. D-altronate dehydratase (ALTRODEHYDRAT-RXN), EC 4.2.1.7
   D-altronate -> 2-dehydro-3-deoxy-D-gluconate + H2O  (system)
   Genes: GXM19_RS09505 [WP_006234768.1]

4. 2-keto-3-deoxygluconate kinase;2-dehydro-3-deoxygluconokinase;2-keto-3-deoxy-gluconate kinase;2-dehydro-3-deoxy-D-gluconate kinase;2-dehydro-3-deoxygluconate kinase (DEOXYGLUCONOKIN-RXN), EC 2.7.1.178, 2.7.1.45
   2-dehydro-3-deoxy-D-gluconate + ATP -> 2-dehydro-3-deoxy-D-gluconate 6-phosphate + ADP + H+  (system)
   Genes: GXM19_RS09625 [WP_006234737.1]

5. 2-dehydro-3-deoxy-D-gluconate-6-phosphate aldolase;2-keto-3-deoxygluconate 6-phosphate aldolase;2-dehydro-3-deoxy-phosphogluconate aldolase;2-dehydro-3-deoxy-D-gluconate-6-phosphate D-glyceraldehyde-3-phosphate-lyase (pyruvate-forming) (KDPGALDOL-RXN), EC 4.1.2.55, 4.1.2.14
   2-dehydro-3-deoxy-D-gluconate 6-phosphate -> D-glyceraldehyde 3-phosphate + pyruvate  (system)
   Genes: eda [WP_006234738.1]